One subsystem of MAG1 (Sahak212/metabolic_models), a genome-scale metabolic model of an organism or community that the file does not name: 19 reactions and 2 genes.

reaction | equation | compartment | EC | gene rule | PMID
(3R)-3-Hydroxypalmitoyl-[acyl-carrier-protein]:NADP+ oxidoreductase | NADP + R-3-hydroxypalmitoyl-acyl-carrierprotein- <-> H+ + NADPH + 3-oxohexadecanoyl-acp | cytosol | 1.1.1.100 | gnl_Prokka_MAG1_2_2258294_2257569 | -
(3R)-3-Hydroxyhexanoyl-[acyl-carrier-protein]:NADP+ oxidoreductase | NADP + D-3-Hydroxyhexanoyl-[acp] <-> H+ + NADPH + 3-Oxohexanoyl-[acp] | cytosol | 1.1.1.100 | gnl_Prokka_MAG1_2_2258294_2257569 | -
(3R)-3-Hydroxybutanoyl-[acyl-carrier protein]:NADP+ oxidoreductase | NADP + (R)-3-Hydroxybutanoyl-[acyl-carrier protein] <-> H+ + NADPH + Acetoacetyl-ACP | cytosol | 1.1.1.100 | gnl_Prokka_MAG1_2_2258294_2257569 | -
(3R)-3-Hydroxydodecanoyl-[acyl-carrier-protein]:NADP+ oxidoreductase | NADP + D-3-Hydroxydodecanoyl-[acp] <-> H+ + NADPH + 3-oxododecanoyl-acp | cytosol | 1.1.1.100 | gnl_Prokka_MAG1_2_2258294_2257569 | -
(3R)-3-Hydroxyoctanoyl-[acyl-carrier-protein]:NADP+ oxidoreductase | NADP + (R)-3-Hydroxyoctanoyl-[acyl-carrier protein] <-> H+ + NADPH + 3-oxooctanoyl-acp | cytosol | 1.1.1.100 | gnl_Prokka_MAG1_2_2258294_2257569 | -
(3R)-3-Hydroxytetradecanoyl-[acyl-carrier-protein]:NADP+ oxidoreductase | NADP + HMA <-> H+ + NADPH + 3-oxotetradecanoyl-acp | cytosol | 1.1.1.100 | gnl_Prokka_MAG1_2_2258294_2257569 | -
Octanoyl-[acyl-carrier protein]:malonyl-[acyl-carrier-protein] C-acyltransferase (decarboxylating) | H+ + Octanoyl-ACP + Malonyl-acyl-carrierprotein- -> CO2 + 3-oxodecanoyl-acp + ACP | cytosol | 2.3.1.180 | gnl_Prokka_MAG1_2_892733_891693 | -
(3R)-3-Hydroxydecanoyl-[acyl-carrier-protein]:NADP+ oxidoreductase | H+ + NADPH + 3-oxodecanoyl-acp -> NADP + (R)-3-Hydroxydecanoyl-[acyl-carrier protein] | cytosol | 1.1.1.100 | gnl_Prokka_MAG1_2_2258294_2257569 | -
Tetradecanoyl-[acyl-carrier protein]:malonyl-[acyl-carrier-protein] C-acyltransferase (decarboxylating) | H+ + Malonyl-acyl-carrierprotein- + Myristoyl-ACP -> CO2 + 3-oxohexadecanoyl-acp + ACP | cytosol | 2.3.1.180 | gnl_Prokka_MAG1_2_892733_891693 | -
dodecanoyl-[acyl-carrier-protein]:malonyl-[acyl-carrier-protein] C-acyltransferase (decarboxylating) | H+ + Malonyl-acyl-carrierprotein- + Dodecanoyl-ACP -> CO2 + 3-oxotetradecanoyl-acp + ACP | cytosol | 2.3.1.180 | gnl_Prokka_MAG1_2_892733_891693 | -
butyryl-[acyl-carrier protein]:malonyl-[acyl-carrier-protein] C-acyltransferase (decarboxylating) | H+ + Malonyl-acyl-carrierprotein- + Butyryl-ACP -> CO2 + 3-Oxohexanoyl-[acp] + ACP | cytosol | 2.3.1.180 | gnl_Prokka_MAG1_2_892733_891693 | -
Acyl-[acyl-carrier-protein]:malonyl-[acyl-carrier-protein] C-acyltransferase (decarboxylating) | H+ + Malonyl-acyl-carrierprotein- + Acetyl-ACP -> CO2 + Acetoacetyl-ACP + ACP | cytosol | 2.3.1.180 | gnl_Prokka_MAG1_2_892733_891693 | -
Decanoyl-[acyl-carrier protein]:malonyl-[acyl-carrier-protein] C-acyltransferase (decarboxylating) | H+ + Malonyl-acyl-carrierprotein- + Decanoyl-ACP -> CO2 + 3-oxododecanoyl-acp + ACP | cytosol | 2.3.1.180 | gnl_Prokka_MAG1_2_892733_891693 | -
hexanoyl-[acyl-carrier protein]:malonyl-[acyl-carrier-protein] C-acyltransferase (decarboxylating) | H+ + Malonyl-acyl-carrierprotein- + Hexanoyl-ACP -> CO2 + 3-oxooctanoyl-acp + ACP | cytosol | 2.3.1.180 | gnl_Prokka_MAG1_2_892733_891693 | -
3-oxoacyl-[acyl-carrier-protein] reductase (n-C12:1) | H+ + NADPH + 3-oxo-cis-dodec-5-enoyl-[acyl-carrier protein] <-> NADP + (R)-3-hydroxy-cis-dodec-5-enoyl-[acyl-carrier protein] | cytosol | 1.1.1.100 | gnl_Prokka_MAG1_2_2258294_2257569 | -
3-oxoacyl-[acyl-carrier-protein] reductase (n-C14:1) | H+ + NADPH + 3-oxo-cis-myristol-7-eoyl-[acyl-carrier protein] <-> NADP + (R)-3-hydroxy-cis-myristol-7-eoyl-[acyl-carrier protein] | cytosol | 1.1.1.100 | gnl_Prokka_MAG1_2_2258294_2257569 | -
3-oxoacyl-[acyl-carrier-protein] reductase (n-C16:1) | H+ + NADPH + 3-oxo-cis-palm-9-eoyl-[acyl-carrier protein] <-> NADP + (R)-3-hydroxy-cis-palm-9-eoyl-[acyl-carrier protein] | cytosol | 1.1.1.100 | gnl_Prokka_MAG1_2_2258294_2257569 | -
3-oxoacyl-[acyl-carrier-protein] reductase (n-C18:0) | H+ + NADPH + 3-Oxooctadecanoyl-[acyl-carrier protein] <-> NADP + R-3-Hydroxyoctadecanoyl-acyl-carrierprotein- | cytosol | 1.1.1.100 | gnl_Prokka_MAG1_2_2258294_2257569 | -
3-oxoacyl-[acyl-carrier-protein] reductase (n-C18:1) | H+ + NADPH + 3-oxo-cis-vacc-11-enoyl-[acyl-carrier protein] <-> NADP + (R)-3-hydroxy-cis-vacc-11-enoyl-[acyl-carrier protein] | cytosol | 1.1.1.100 | gnl_Prokka_MAG1_2_2258294_2257569 | -

Genes: gnl_Prokka_MAG1_2_2258294_2257569, gnl_Prokka_MAG1_2_892733_891693

Subsystem: cis-vaccenate biosynthesis